Cardiolipin Biosynthesis CL(i-13:0/i-20:0/21:0/24:0) (PW615082)

Organism: Bos taurus
Category: Metabolic
Propagated by homology from PW501341

Description
Cardiolipin (CL) is an important component of the inner mitochondrial membrane where it constitutes about 20% of the total lipid composition. It is essential for the optimal function of numerous enzymes that are involved in mitochondrial energy metabolism (Wikipedia). Cardiolipin biosynthesis occurs mainly in the mitochondria, but there also exists an alternative synthesis route for CDP-diacylglycerol that takes place in the endoplasmic reticulum. This second route may supplement this pathway. All membrane-localized enzymes are coloured dark green in the image. First, dihydroxyacetone phosphate (or glycerone phosphate) from glycolysis is used by the cytosolic enzyme glycerol-3-phosphate dehydrogenase [NAD(+)] to synthesize sn-glycerol 3-phosphate. Second, the mitochondrial outer membrane enzyme glycerol-3-phosphate acyltransferase esterifies an acyl-group to the sn-1 position of sn-glycerol 3-phosphate to form 1-acyl-sn-glycerol 3-phosphate (lysophosphatidic acid or LPA). Third, the enzyme 1-acyl-sn-glycerol-3-phosphate acyltransferase converts LPA into phosphatidic acid (PA or 1,2-diacyl-sn-glycerol 3-phosphate) by esterifying an acyl-group to the sn-2 position of the glycerol backbone. PA is then transferred to the inner mitochondrial membrane to continue cardiolipin synthesis. Fourth, magnesium-dependent phosphatidate cytidylyltransferase catalyzes the conversion of PA into CDP-diacylglycerol. Fifth, CDP-diacylglycerol--glycerol-3-phosphate 3-phosphatidyltransferase synthesizes phosphatidylglycerophosphate (PGP). Sixth, phosphatidylglycerophosphatase and protein-tyrosine phosphatase dephosphorylates PGP to form phosphatidylglycerol (PG). Last, cardiolipin synthase catalyzes the synthesis of cardiolipin by transferring a phosphatidyl group from a second CDP-diacylglycerol to PG. It requires a divalent metal cation cofactor.

Proteins
Glycerol-3-phosphate dehydrogenase [NAD(+)], cytoplasmic (GPD1, Q5EA88); Glycerol-3-phosphate dehydrogenase [NAD(+)], cytoplasmic (GPD1, Q2HJE6); Phosphatidate cytidylyltransferase 2 (CDS2, A0JNC1); CDP-diacylglycerol--glycerol-3-phosphate 3-phosphatidyltransferase, mitochondrial (PGS1, Q2KJ28); Glycerol-3-phosphate acyltransferase; 1-Acyl-sn-glycerol-3-phosphate acyltransferase epsilon; Phosphatidylglycerophosphatase and protein-tyrosine phosphatase 1; Cardiolipin synthase

Genes in the diagram
GPAM, AGPAT4, PTPMT1, CRLS1

Metabolites
CDP-DG(i-13:0/i-20:0); Coenzyme A; Cytidine monophosphate; Cytidine triphosphate; Dihydroxyacetone phosphate; Glycerol 3-phosphate; Hydrogen Ion; Isoeicosanoyl-CoA; Isotridecanoyl-CoA; LysoPA(i-13:0/0:0); NAD; NADH; PA(i-13:0/i-20:0); PG(16:0/16:0); PGP(i-13:0/i-20:0); Phosphate; Pyrophosphate; Water

Reactions among these elements
1. Dihydroxyacetone phosphate + NADH => Glycerol 3-phosphate + NAD; catalysed by Glycerol-3-phosphate dehydrogenase [NAD(+)], cytoplasmic (GPD1)
2. Isotridecanoyl-CoA + Glycerol 3-phosphate => Coenzyme A + LysoPA(i-13:0/0:0); catalysed by Glycerol-3-phosphate acyltransferase
3. LysoPA(i-13:0/0:0) + Isoeicosanoyl-CoA => PA(i-13:0/i-20:0) + Coenzyme A; catalysed by 1-Acyl-sn-glycerol-3-phosphate acyltransferase epsilon
4. Cytidine triphosphate + PA(i-13:0/i-20:0) => Pyrophosphate + CDP-DG(i-13:0/i-20:0); catalysed by Phosphatidate cytidylyltransferase 2
5. CDP-DG(i-13:0/i-20:0) + Glycerol 3-phosphate => PGP(i-13:0/i-20:0) + Cytidine monophosphate; catalysed by CDP-diacylglycerol--glycerol-3-phosphate 3-phosphatidyltransferase, mitochondrial